One subsystem of KBase model GCF_000209675.1, a genome-scale metabolic model of Gallibacterium anatis UMN179: 7 reactions and 5 genes.
The model file names no subsystems; reactions are grouped by the subsystem or pathway that their identifiers have in BiGG, VMH, KEGG or MetaCyc, so a group may be only a fragment of its pathway.

1. 5-methyltetrahydrofolate:NADP+ oxidoreductase, EC 1.5.1.20
   NADP + 5-Methyltetrahydrofolate ⇌ NADPH + H+ + 5-10-Methylenetetrahydrofolate  (cytosol)
   Genes: UMN179_RS00695
   KEGG R01224

2. 5,10-methylenetetrahydrofolate:NADP+ oxidoreductase, EC 1.5.1.5
   NADP + 5-10-Methylenetetrahydrofolate ⇌ NADPH + 5-10-Methenyltetrahydrofolate  (cytosol)
   Genes: UMN179_RS02175
   KEGG R01220

3. 5,10-Methenyltetrahydrofolate 5-hydrolase(decyclizing), EC 3.5.4.9
   H2O + 5-10-Methenyltetrahydrofolate ⇌ H+ + 10-Formyltetrahydrofolate  (cytosol)
   Genes: UMN179_RS02175
   KEGG R01655

4. 5-methyltetrahydrofolate:NAD+ oxidoreductase, EC 1.5.1.20
   NAD + 5-Methyltetrahydrofolate ⇌ NADH + H+ + 5-10-Methylenetetrahydrofolate  (cytosol)
   Genes: UMN179_RS00695
   KEGG R07168

5. 5-Formyltetrahydrofolate cyclo-ligase (ADP-forming), EC 6.3.3.2
   ATP + 5-Formyltetrahydrofolate → ADP + Phosphate + 5-10-Methenyltetrahydrofolate  (cytosol)
   Genes: UMN179_RS04240
   KEGG R02301

6. 5,6,7,8-Tetrahydrofolate:NADP+ oxidoreductase, EC 1.5.1.3
   NADP + Tetrahydrofolate ⇌ NADPH + H+ + Dihydrofolate  (cytosol)
   Genes: UMN179_RS12330 or UMN179_RS07090
   KEGG R00939

7. Dihydrofolate:NADP+ oxidoreductase, EC 1.5.1.3
   NADP + Dihydrofolate ⇌ NADPH + H+ + Folate  (cytosol)
   Genes: UMN179_RS12330 or UMN179_RS07090
   KEGG R02236

Genes: UMN179_RS00695, UMN179_RS02175, UMN179_RS04240, UMN179_RS12330, UMN179_RS07090

Subsystem: One carbon pool by folate